The Consensus Genome-Scale Metabolic Model of Yeast (hongzhonglu/digital_cell_course): Nicotinate and nicotinamide metabolism
Organism: Saccharomyces cerevisiae S288C
16 reactions and 16 genes.

reaction | equation | compartment | EC | gene rule | PMID
NAD kinase | ATP + NAD → ADP + H+ + NADP(+) | cytoplasm | 2.7.1.23, 2.7.1.86 | YEF1 [YEL041W] or UTR1 [YJR049C] | 15978040
NAD kinase | ATP + NAD → ADP + H+ + NADP(+) | mitochondrion | 2.7.1.23, 2.7.1.86 | YEF1 [YEL041W] or UTR1 [YJR049C] or POS5 [YPL188W] | 15978040
NAD nucleosidase nuclear | H2O + NAD → ADP-ribose + H+ + nicotinamide | nucleus | 3.5.1.- | SIR2 [YDL042C] or HST4 [YDR191W] or HST1 [YOL068C] or HST3 [YOR025W] or HST2 [YPL015C] | 17482543
NAD synthase | ATP + deamido-NAD(+) + H2O + L-glutamine ⇌ AMP + diphosphate + H+ + L-glutamate + NAD | nucleus | 6.3.5.1 | QNS1 [YHR074W] | 12771147
NADH kinase | ATP + NADH → ADP + H+ + NADPH | cytoplasm | 2.7.1.23, 2.7.1.86 | YEF1 [YEL041W] or UTR1 [YJR049C] | 15978040
NADH kinase mitochondrial | ATP + NADH → ADP + H+ + NADPH | mitochondrion | 2.7.1.23, 2.7.1.86 | YEF1 [YEL041W] or UTR1 [YJR049C] or POS5 [YPL188W] | 15978040
NAPRtase | ATP + H+ + nicotinate + PRPP → ADP + diphosphate + nicotinic acid D-ribonucleotide + phosphate | mitochondrion | 6.3.4.21 | NPT1 [YOR209C] | -
nicotinamidase | H2O + nicotinamide → ammonium + nicotinate | cytoplasm | 3.5.1.19 | PNC1 [YGL037C] | -
NAPRtase | ATP + H+ + nicotinate + PRPP → ADP + diphosphate + nicotinic acid D-ribonucleotide + phosphate | cytoplasm | 6.3.4.21 | NPT1 [YOR209C] | -
nicotinate-nucleotide adenylyltransferase | ATP + H+ + nicotinic acid D-ribonucleotide → deamido-NAD(+) + diphosphate | cytoplasm | 2.7.7.1, 2.7.7.18 | NMA2 [YGR010W] or NMA1 [YLR328W] | 15078171
NAD synthase | ATP + deamido-NAD(+) + H2O + L-glutamine → AMP + diphosphate + H+ + L-glutamate + NAD | cytoplasm | 6.3.5.1 | QNS1 [YHR074W] | 12771147
nicotinamide N-methyltransferase | nicotinamide + S-adenosyl-L-methionine → 1-methylnicotinamide + S-adenosyl-L-homocysteine | cytoplasm | 2.1.1.- | NNT1 [YLR285W] | 12736687
nicotinamide-nucleotide adenylyltransferase | ATP + H+ + NMN → diphosphate + NAD | cytoplasm | 2.7.7.1, 2.7.7.18 | POF1 [YCL047C] or NMA1 [YLR328W] | 15078171
nicotinamide-nucleotide adenylyltransferase | ATP + H+ + NMN → diphosphate + NAD | nucleus | 2.7.7.1, 2.7.7.18 | NMA2 [YGR010W] or NMA1 [YLR328W] | 15078171
nicotinate-nucleotide diphosphorylase (carboxylating) | 2 H+ + PRPP + quinolinate → CO2 + diphosphate + nicotinic acid D-ribonucleotide | cytoplasm | 2.4.2.19 | BNA6 [YFR047C] | -
nicotinate-nucleotide diphosphorylase (carboxylating) | 2 H+ + PRPP + quinolinate → CO2 + diphosphate + nicotinic acid D-ribonucleotide | mitochondrion | 2.4.2.19 | BNA6 [YFR047C] | -

Genes: YEF1, UTR1, POS5, SIR2, HST4, HST1, HST3, HST2, QNS1, NPT1, PNC1, NNT1, POF1, NMA1, NMA2, BNA6